One subsystem of AGORA2 Streptococcus agalactiae BSU248, a genome-scale metabolic model of Streptococcus agalactiae BSU248, version 2.01: 15 reactions and 26 genes.

1. Deoxyribokinase, EC 2.7.1.15
   ATP + 2-deoxy-D-ribose => 2-deoxy-D-ribose 5-phosphate(2-) + ADP + H+  (cytosol)
   Genes: SAG0095_RS117930 or WP_000065857.1

2. 2-Deoxy-D-ribose-5-phosphate acetaldehyde-lyase, EC 4.1.2.4
   2-deoxy-D-ribose 5-phosphate(2-) <=> Acetaldehyde + Glyceraldehyde 3-phosphate  (cytosol)
   Genes: SAG0095_RS116820

3. 2-dehydro-3-deoxy-D-gluconate-6-phosphate, EC 4.1.2.14
   2-Dehydro-3-deoxy-D-gluconate 6-phosphate <=> Glyceraldehyde 3-phosphate + Pyruvate  (cytosol)
   Genes: 1105279.3.1115_1.peg

4. Transaldolase, EC 2.2.1.2
   Glyceraldehyde 3-phosphate + Sedoheptulose 7-phosphate <=> D-Erythrose 4-phosphate + D-Fructose 6-phosphate  (cytosol)
   Genes: 1105279.3.1816_41.peg or 1105279.3.1891_41.peg

5. Sedoheptulose 1,7-bisphosphate D-glyceraldehyde-3-phosphate-lyase, EC 4.1.2.13
   Sedoheptulose 1,7-bisphosphate <=> Dihydroxyacetone phosphate + D-Erythrose 4-phosphate  (cytosol)
   Genes: SAG0095_RS117970

6. Transketolase, EC 2.2.1.1
   D-Erythrose 4-phosphate + D-xylulose 5-phosphate(2-) <=> D-Fructose 6-phosphate + Glyceraldehyde 3-phosphate  (cytosol)
   Genes: 1105279.3.1453_44.peg or 1105279.3.1454_43.peg or 1105279.3.1645_42.peg or 1105279.3.1892_42.peg

7. Transketolase, EC 2.2.1.1
   alpha-D-Ribose 5-phosphate + D-xylulose 5-phosphate(2-) <=> Glyceraldehyde 3-phosphate + Sedoheptulose 7-phosphate  (cytosol)
   Genes: 1105279.3.1453_44.peg or 1105279.3.1454_43.peg or 1105279.3.1645_42.peg or 1105279.3.1892_42.peg

8. ATPSedoheptulose 7-phosphate 1-phosphotransferase, EC 2.7.1.11
   ATP + Sedoheptulose 7-phosphate => ADP + H+ + Sedoheptulose 1,7-bisphosphate  (cytosol)
   Genes: SAG0095_RS114820 or SAG0095_RS112505

9. ATP:Sedoheptulose 1-Phosphotransferase, EC 2.7.1.3
   Sedoheptulose + ATP <=> Sedoheptulose 1-phosphate + ADP + H+  (cytosol)
   Genes: SAG0095_RS114775

10. Ribokinase, EC 2.7.1.15
   ATP + D-ribose => ADP + H+ + alpha-D-Ribose 5-phosphate  (cytosol)
   Genes: SAG0095_RS117930 or WP_000065857.1

11. Phosphoribosylpyrophosphate Synthetase, EC 2.7.6.1
   ATP + alpha-D-Ribose 5-phosphate <=> AMP + H+ + 5-Phospho-alpha-D-ribose 1-diphosphate  (cytosol)
   Genes: SAG0095_RS111595 or SAG0095_RS120815

12. D-Ribulokinase, EC 2.7.1.47
   ATP + D-ribulose => ADP + H+ + D-ribulose 5-phosphate(2-)  (cytosol)
   Genes: WP_000280417.1 or SAG0095_RS115175

13. Ribulose 5-Phosphate 3-Epimerase, EC 5.1.3.1
   D-ribulose 5-phosphate(2-) <=> D-xylulose 5-phosphate(2-)  (cytosol)
   Genes: (SAG0095_RS112260 or SAG0095_RS112060 or WP_000106178.1) or (WP_000139158.1 or SAG0095_RS120660)

14. D-Xylulose 5-phosphate D-glyceraldehyde-3-phosphate-lyase, EC 4.1.2.22
   phosphate + D-xylulose 5-phosphate(2-) => Acetyl phosphate + Glyceraldehyde 3-phosphate + H2O  (cytosol)
   Genes: SAG0095_RS112370 or WP_001288405.1

15. Xylulokinase, EC 2.7.1.17
   ATP + D-xylulose => ADP + H+ + D-xylulose 5-phosphate(2-)  (cytosol)
   Genes: SAG0095_RS112390

Genes: SAG0095_RS117930, WP_000065857.1, SAG0095_RS116820, 1105279.3.1115_1.peg, SAG0095_RS117970, SAG0095_RS114775, SAG0095_RS114820, SAG0095_RS112505, SAG0095_RS111595, SAG0095_RS120815, WP_000280417.1, SAG0095_RS115175, SAG0095_RS112260, SAG0095_RS112060, WP_000106178.1, WP_000139158.1, SAG0095_RS120660, 1105279.3.1816_41.peg, 1105279.3.1891_41.peg, 1105279.3.1453_44.peg, 1105279.3.1454_43.peg, 1105279.3.1645_42.peg, 1105279.3.1892_42.peg, SAG0095_RS112370, WP_001288405.1, SAG0095_RS112390

Subsystem: Pentose phosphate pathway